AGORA2 Staphylococcus epidermidis NIHLM031: Purine synthesis
Organism: Staphylococcus epidermidis NIHLM031
11 reactions and 13 genes.

reaction | equation | compartment | EC | gene rule | PMID
adenylsuccinate lyase | N6-(1,2-Dicarboxyethyl)-AMP <-> AMP + Fumarate | cytosol | 4.3.2.2 | (HMPREF9980_RS01880 or WP_002458558.1) or (HMPREF9980_RS01880 or WP_002458558.1) | -
adenylosuccinate lyase | (S)-2-[5-Amino-1-(5-phospho-D-ribosyl)imidazole-4-carboxamido]succinate <-> 5-Amino-1-(5-Phospho-D-ribosyl)imidazole-4-carboxamide + Fumarate | cytosol | 4.3.2.2 | (HMPREF9980_RS01880 or WP_002458558.1) or (HMPREF9980_RS01880 or WP_002458558.1) | -
Phosphoribosylaminoimidazolecarboxamide Formyltransferase | 10-Formyltetrahydrofolate + 5-Amino-1-(5-Phospho-D-ribosyl)imidazole-4-carboxamide <-> 5-Formamido-1-(5-phospho-D-ribosyl)imidazole-4-carboxamide + 5,6,7,8-Tetrahydrofolate | cytosol | 2.1.2.3 | 979214.3.243_12.peg | -
IMP Cyclohydrolase | Water + IMP <-> 5-Formamido-1-(5-phospho-D-ribosyl)imidazole-4-carboxamide | cytosol | 2.1.2.3, 3.5.4.10 | 979214.3.243_12.peg | -
Glutamine Phosphoribosyldiphosphate Amidotransferase | L-glutamine + Water + 5-Phospho-alpha-D-ribose 1-diphosphate -> L-glutamate + Diphosphate + 5-Phospho-beta-D-ribosylamine | cytosol | 2.4.2.14 | 979214.3.240.peg | -
phosphoribosylglycinamide synthetase | ATP + Glycine + 5-Phospho-beta-D-ribosylamine -> ADP + N1-(5-Phospho-D-ribosyl)glycinamide + proton + hydrogenphosphate | cytosol | 6.3.4.13 | 979214.3.244.peg | -
phosphoribosylglycinamide formyltransferase, irreversible | 10-Formyltetrahydrofolate + N1-(5-Phospho-D-ribosyl)glycinamide -> N2-Formyl-N1-(5-phospho-D-ribosyl)glycinamide + proton + 5,6,7,8-Tetrahydrofolate | cytosol | 2.1.2.2 | 979214.3.242_3.peg | -
Phosphoribosylformylglycinamidine Synthase | ATP + N2-Formyl-N1-(5-phospho-D-ribosyl)glycinamide + L-glutamine + Water -> ADP + 2-(Formamido)-N1-(5-phospho-D-ribosyl)acetamidine + L-glutamate + proton + hydrogenphosphate | cytosol | 6.3.5.3 | 979214.3.237_7.peg or 979214.3.238_6.peg or 979214.3.239_5.peg | -
phosphoribosylaminoimidazole synthase | ATP + 2-(Formamido)-N1-(5-phospho-D-ribosyl)acetamidine -> ADP + 5-amino-1-(5-phospho-D-ribosyl)imidazole + 2 proton + hydrogenphosphate | cytosol | 6.3.3.1 | 979214.3.241_8.peg | -
Phosphoribosylaminoimidazole carboxylase | 5-amino-1-(5-phospho-D-ribosyl)imidazole + ATP + Bicarbonate -> 5-amino-1-(5-phospho-D-ribosyl)imidazole-4-carboxylate + ADP + proton + hydrogenphosphate | cytosol | 4.1.1.21 | 979214.3.234_22.peg or 979214.3.235_9.peg | -
phosphoribosylaminoimidazolesuccinocarboxamide synthase | 5-amino-1-(5-phospho-D-ribosyl)imidazole-4-carboxylate + L-aspartate + ATP -> (S)-2-[5-Amino-1-(5-phospho-D-ribosyl)imidazole-4-carboxamido]succinate + ADP + proton + hydrogenphosphate | cytosol | 6.3.2.6 | 979214.3.236_10.peg | -